Pathway: Glycine, serine and threonine metabolism - Cutibacterium acnes 6609
KEGG pathway pcn00260
Organism: Cutibacterium acnes 6609 (Prokaryotes > Bacteria > Actinomycetota > Cutibacterium)
Projected from a reference pathway through KEGG orthologs, so not all of it need apply to this organism.
Class: Metabolism > Amino acid metabolism

[Threonine biosynthesis, aspartate => homoserine => threonine (module M00018, complete in this genome)]
1. L-Aspartate => 4-Phospho-L-aspartate. ATP + L-Aspartate <=> ADP + 4-Phospho-L-aspartate (R00480, EC 2.7.2.4). Catalysed by aspartate kinase: TIB1ST10_10925.
2. 4-Phospho-L-aspartate => L-Aspartate 4-semialdehyde. L-Aspartate 4-semialdehyde + Orthophosphate + NADP+ <=> 4-Phospho-L-aspartate + NADPH + H+ (R02291, EC 1.2.1.11). Catalysed by aspartate-semialdehyde dehydrogenase: TIB1ST10_01635.
3. L-Aspartate 4-semialdehyde <=> L-Homoserine. L-Homoserine + NAD+ <=> L-Aspartate 4-semialdehyde + NADH + H+ (R01773, EC 1.1.1.3). Catalysed by homoserine dehydrogenase: TIB1ST10_06445. Alternatively: L-Homoserine + NADP+ <=> L-Aspartate 4-semialdehyde + NADPH + H+ (R01775, EC 1.1.1.3). Catalysed by homoserine dehydrogenase: TIB1ST10_06445.
4. L-Homoserine => O-Phospho-L-homoserine. ATP + L-Homoserine <=> ADP + O-Phospho-L-homoserine (R01771, EC 2.7.1.39). Catalysed by homoserine kinase: TIB1ST10_06435.
5. O-Phospho-L-homoserine => L-Threonine. O-Phospho-L-homoserine + H2O <=> L-Threonine + Orthophosphate (R01466, EC 4.2.3.1). Catalysed by threonine synthase: TIB1ST10_06440.

[Serine biosynthesis, glycerate-3P => serine (module M00020, complete in this genome)]
1. 3-Phospho-D-glycerate <=> 3-Phosphonooxypyruvate. 3-Phospho-D-glycerate + NAD+ <=> 3-Phosphonooxypyruvate + NADH + H+ (R01513, EC 1.1.1.95). Catalysed by D-3-phosphoglycerate dehydrogenase / 2-oxoglutarate reductase: TIB1ST10_06520.
2. 3-Phosphonooxypyruvate <=> O-Phospho-L-serine. O-Phospho-L-serine + 2-Oxoglutarate <=> 3-Phosphonooxypyruvate + L-Glutamate (R04173, EC 2.6.1.52). Catalysed by phosphoserine aminotransferase: TIB1ST10_02475.
3. O-Phospho-L-serine => L-Serine. O-Phospho-L-serine + H2O <=> L-Serine + Orthophosphate (R00582, EC 3.1.3.3). Catalysed by phosphoserine phosphatase: TIB1ST10_10425.

[Glycine cleavage system (module M00621, complete in this genome)]
1. Glycine + Lipoylprotein <=> [Protein]-S8-aminomethyldihydrolipoyllysine + CO2 (R03425, EC 1.4.4.2). Catalysed by glycine cleavage system P protein (glycine dehydrogenase): TIB1ST10_03840.
2. [Protein]-S8-aminomethyldihydrolipoyllysine + Tetrahydrofolate <=> Dihydrolipoylprotein + 5,10-Methylenetetrahydrofolate + Ammonia (R04125, EC 2.1.2.10). Catalysed by glycine cleavage system T protein (aminomethyltransferase): gcvT (TIB1ST10_03850).
3. Dihydrolipoylprotein => Lipoylprotein. Dihydrolipoylprotein + NAD+ <=> Lipoylprotein + NADH + H+ (R03815, EC 1.8.1.4). Catalysed by dihydrolipoyl dehydrogenase: TIB1ST10_06295.
4. From the substrate of step 2: Glycine + Tetrahydrofolate => Ammonia + 5,10-Methylenetetrahydrofolate. Glycine + Tetrahydrofolate + NAD+ <=> 5,10-Methylenetetrahydrofolate + Ammonia + CO2 + NADH + H+ (R01221, EC 1.4.1.27). Catalysed by glycine cleavage system P protein (glycine dehydrogenase): TIB1ST10_03840; dihydrolipoyl dehydrogenase: TIB1ST10_06295; glycine cleavage system T protein (aminomethyltransferase): gcvT; glycine cleavage system H protein: TIB1ST10_03845, TIB1ST10_05560.

[Further reactions]
* Glycine <=> L-Serine. 5,10-Methylenetetrahydrofolate + Glycine + H2O <=> Tetrahydrofolate + L-Serine (R00945, EC 2.1.2.1). Catalysed by glycine hydroxymethyltransferase: TIB1ST10_01890.
* L-Serine => Pyruvate. L-Serine <=> Pyruvate + Ammonia (R00220, EC 4.3.1.17). Catalysed by L-serine dehydratase: TIB1ST10_02030.
* Aminoacetone => Methylglyoxal. Aminoacetone + H2O + Oxygen <=> Methylglyoxal + Ammonia + Hydrogen peroxide (R02529, EC 1.4.3.4). Catalysed by monoamine oxidase: TIB1ST10_01305.
* Glycine => Guanidinoacetate. L-Arginine + Glycine <=> L-Ornithine + Guanidinoacetate (R00565, EC 2.1.4.1). Catalysed by glycine amidinotransferase: TIB1ST10_03265.
* L-Threonine => L-2-Amino-3-oxobutanoic acid. L-Threonine + NAD+ <=> L-2-Amino-3-oxobutanoic acid + NADH + H+ (R01465, EC 1.1.1.103). Catalysed by threonine 3-dehydrogenase: tdh (TIB1ST10_02055).
* L-Serine => L-Tryptophan. L-Serine + Indoleglycerol phosphate <=> L-Tryptophan + D-Glyceraldehyde 3-phosphate + H2O (R02722, EC 4.2.1.20). Catalysed by tryptophan synthase alpha chain: TIB1ST10_05810; tryptophan synthase beta chain: TIB1ST10_05805.
* D-Glycerate => 2-Phospho-D-glycerate. D-Glycerate + ATP <=> 2-Phospho-D-glycerate + ADP (R08572, EC 2.7.1.165). Catalysed by glycerate 2-kinase: TIB1ST10_11710.
* 2-Phospho-D-glycerate <=> 3-Phospho-D-glycerate (R01518, EC 5.4.2.11). Catalysed by 2,3-bisphosphoglycerate-dependent phosphoglycerate mutase: TIB1ST10_01865, TIB1ST10_04180.

[Other genes on the map]
* TIB1ST10_02060: 2-amino-3-ketobutyrate coenzyme

[Modules complete in this genome]
* Serine biosynthesis, glycerate-3P => serine (M00020)
* Threonine biosynthesis, aspartate => homoserine => threonine (M00018)
* Glycine cleavage system (M00621)
